# Mismatch repair - Sphingobium sp. YG1
KEGG pathway spyg03430
Organism: Sphingobium sp. YG1 (Prokaryotes > Bacteria > Alphaproteobacteria > Sphingobium)
Genes are placed on KEGG's reference pathway by orthology. The organism may not use every step.
Class: Genetic Information Processing > Replication and repair

[Genes]
- YGS_C1P1522: DNA ligase (NAD(+)) [K01972; EC 6.5.1.2]
- YGS_C1P1052: DNA polymerase III subunit alpha [K02337; EC 2.7.7.7]
- YGS_C1P2850: DNA polymerase III subunit beta [K02338; EC 2.7.7.7]
- YGS_C1P0096: DNA polymerase III subunit chi [K02339; EC 2.7.7.7]
- YGS_C1P2620: DNA polymerase III subunit delta [K02340; EC 2.7.7.7]
- YGS_C1P1138: DNA polymerase III subunit delta' [K02341; EC 2.7.7.7]
- YGS_C1P2581: DNA polymerase III subunit epsilon [K02342; EC 2.7.7.7]
- YGS_C2P0830: DNA polymerase III subunit epsilon [K02342; EC 2.7.7.7]
- YGS_C1P0649: DNA polymerase III subunit gamma\/tau [K02343; EC 2.7.7.7]
- YGS_C3P0054: single-strand DNA-binding protein [K03111]
- YGS_C1P2560: DNA mismatch repair protein MutS [K03555]
- YGS_C1P2531: exodeoxyribonuclease VII large subunit [K03601; EC 3.1.11.6]
- YGS_C1P1558: exodeoxyribonuclease VII small subunit [K03602; EC 3.1.11.6]
- YGS_C1P0677: DNA helicase II\/ATP-dependent DNA helicase PcrA [K03657; EC 5.6.2.4]
